Arachidonic acid metabolism in an organism or community that the file does not name
Subsystem of 166488Maize_C4GEM_vs1.0 (rtsantos3/RiceMM), a genome-scale metabolic model of an organism or community that the file does not name. It holds 5 reactions.
The model file names no subsystems; reactions are grouped by the subsystem or pathway that their identifiers have in BiGG, VMH, KEGG or MetaCyc, so a group may be only a fragment of its pathway.

reaction | equation | compartment | EC | gene rule | PMID
short-chain dehydrogenase/reductase (SDR) family protein | Prostaglandin E2 + NADPH + H+_c -> Prostaglandin F2alpha:NADP+ oxidoreductase; Prostaglandin F2alpha + NADP+ | cytosol  | - | - | -
glutathione peroxidase, putative | 2 Glutathione + 5(S)-HPETE -> Oxidized glutathione + 5(S)-HETE + H2O_c | cytosol  | - | - | -
leukotriene-A4 hydrolase-related protein | Leukotriene A4 + H2O_c -> Leukotriene B4 | cytosol  | - | - | -
gamma-glutamyltranspeptidase family protein | Leukotriene C4 + H2O_c -> Leukotriene D4 + Glutamate | cytosol  | - | - | -
glutathione peroxidase, putative | 2 Glutathione + 15(S)-HPETE -> Oxidized glutathione + (15S)-15-Hydroxy-5,8,11-cis-13-trans-eicosatetraenoate + H2O_c | cytosol  | - | - | -